One subsystem of 224308.43 (emmamglass/ProbioticsAndWomensHealth), a genome-scale metabolic model of Bacillus subtilis subsp. subtilis str. 168: 10 reactions and 17 genes.
The model file names no subsystems; reactions are grouped by the subsystem or pathway that their identifiers have in BiGG, VMH, KEGG or MetaCyc, so a group may be only a fragment of its pathway.
Identifiers like lyz:DCE79_01615 are KEGG genes, often of other species, which seem to stand in for this genome's matching genes.

reaction | equation | compartment | EC | gene rule | PMID
2-Hydroxy-4-oxobutane-1,2,4-tricarboxylate 2,3-hydro-lyase | 4-Carboxy-4-hydroxy-2-oxoadipate <-> 4-Oxalomesaconate + H2O | cytosol | 4.2.1.83 | lyz:DCE79_01615 or sacs:SUSAZ_05460 | -
4-Carboxymuconolactone carboxy-lyase | 4-Carboxymuconolactone + H+ -> CO2 + 3-oxoadipate-enol-lactone | cytosol | 4.1.1.44 | adn:Alide_4177 or bsh:BSU6051_27009 or mme:Marme_0104 or rsc:RCFBP_11121 | -
4-Carboxymethylbut-3-en-4-olide enol-lactonohydrolase | 3-oxoadipate-enol-lactone + H2O <-> 3-Oxoadipate + H+ | cytosol | 3.1.1.24 | pasa:BAOM_0803 or fpl:Ferp_0905 or boh:AKI39_09805 or mmr:Mmar10_0314 | -
(S)-3-Hydroxybutanoyl-CoA:NADP+ oxidoreductase | NADPH + H+ + Acetoacetyl-CoA <-> NADP + (S)-3-Hydroxybutyryl-CoA | cytosol | 1.1.1.157 | bsu:BSU24160 | -
Catechol:oxygen 2,3-oxidoreductase(decyclizing) | Catechol + O2 -> 2-Hydroxymuconic semialdehyde + H+ | cytosol | 1.13.11.2 | bsu:BSU08240 | -
2,3-dihydroxybenzenesulfonate 2,3-dioxygenase | 3-Sulfocatechol + H2O + O2 -> 2 H+ + Sulfite + 2-Hydroxymuconate | cytosol | 1.13.11.2 | bsu:BSU08240 | -
4-oxalocrotonate tautomerase | 2-Hydroxymuconate <-> 4-Oxalocrotonate | cytosol | 5.3.2.-, 5.3.2.6 | bcew:DM40_3864 or bsu:BSU37540 | -
2,5-Dihydro-5-oxofuran-2-acetate lyase (decyclizing) | cis,cis-Muconate + H+ <-> (+)-Muconolactone | cytosol | 5.5.1.1 | svc:STVA_06510 | -
3-hydroxypimeloyl-CoA:NAD+ oxidoreductase | 3-Hydroxypimelyl-CoA + NAD <-> 3-Ketopimelyl-CoA + NADH + H+ | cytosol | 1.1.1.259 | bsu:BSU32840 | -
dicarboxylate 3oxoacyl-coa thiolase (c7:0) | 3-Ketopimelyl-CoA + CoA <-> Acetyl-CoA + Glutaryl-CoA | cytosol | 2.3.1.- | bsu:BSU32830 | -

Genes: lyz:DCE79_01615, sacs:SUSAZ_05460, bcew:DM40_3864, bsu:BSU37540, pasa:BAOM_0803, fpl:Ferp_0905, boh:AKI39_09805, mmr:Mmar10_0314, bsu:BSU32830, adn:Alide_4177, bsh:BSU6051_27009, mme:Marme_0104, rsc:RCFBP_11121, bsu:BSU24160, bsu:BSU08240, svc:STVA_06510, bsu:BSU32840

Subsystem: Benzoate degradation